Inositol phosphate metabolism in Streptococcus pneumoniae GA44452
Subsystem of AGORA2 Streptococcus pneumoniae GA44452, a genome-scale metabolic model of Streptococcus pneumoniae GA44452, version 2.01. It holds 3 reactions and 1 gene.

1. Myo-Inositol 1-Phosphatase (MI1PP), EC 3.1.3.25
   H2O + 1D-myo-inositol 1-phosphate(2-) => myo-inositol + phosphate  (cytosol)
   Genes: SPAR84_RS10060

2. Myo-Inositol 3-Phosphatase (MI3PP), EC 3.1.3.25
   H2O + 1D-myo-inositol 3-phosphate(2-) => myo-inositol + phosphate  (cytosol)
   Genes: SPAR84_RS10060

3. Myo-Inositol 4-Phosphatase (MI4PP), EC 3.1.3.25
   H2O + 1D-myo-inositol 4-phosphate(2-) => myo-inositol + phosphate  (cytosol)
   Genes: SPAR84_RS10060